GCA_025147485.1 (dienerlab/2026_strain_course): pyridoxal 5'-phosphate biosynthesis I
Organism: an organism or community that the file does not name
13 reactions and 8 genes.

1. Pyridoxamine-5'-phosphate:oxygen oxidoreductase (deaminating), EC 1.4.3.5
   H2O + O2 + Pyridoxamine phosphate -> NH3 + H2O2 + Pyridoxal phosphate  (cytosol)
   Genes: CP102263_1_2362
   KEGG R00277; MetaNetX MNXR103355

2. pyridoxine 5'-phosphate oxidase (anaerboic, EC 1.4.3.5
   NAD + Pyridoxine phosphate <-> H+ + NADH + Pyridoxal phosphate  (cytosol)
   Genes: CP102263_1_2362

3. Pyridoxamine:oxygen oxidoreductase (deaminating), EC 1.4.3.5
   H2O + O2 + PM -> NH3 + H2O2 + Pyridoxal  (cytosol)
   Genes: CP102263_1_2362
   KEGG R01710; MetaNetX MNXR103367

4. Pyridoxine:oxygen oxidoreductase (deaminating), EC 1.4.3.5
   O2 + Pyridoxol -> H2O2 + Pyridoxal  (cytosol)
   Genes: CP102263_1_2362
   KEGG R01711; MetaNetX MNXR103363

5. D-erythrose 4-phosphate:NAD+ oxidoreductase, EC 1.2.1.72
   H2O + NAD + D-Erythrose4-phosphate <-> 2 H+ + NADH + 4-Phosphoerythronate  (cytosol)
   Genes: CP102263_1_1735
   KEGG R01825; MetaNetX MNXR97842

6. 4-phospho-D-erythronate:NAD+ 2-oxidoreductase, EC 1.1.1.290
   NAD + 4-Phosphoerythronate <-> H+ + NADH + 2-Oxo-3-hydroxy-4-phosphobutanoate  (cytosol)
   Genes: CP102263_1_1121
   KEGG R04210; MetaNetX MNXR102495

7. O-Phospho-4-hydroxy-L-threonine:2-oxoglutarate aminotransferase, EC 2.6.1.52
   2-Oxoglutarate + 4-(Phosphonooxy)-threonine <-> L-Glutamate + 2-Oxo-3-hydroxy-4-phosphobutanoate  (cytosol)
   Genes: CP102263_1_2387
   KEGG R05085; MetaNetX MNXR102169

8. 3-Phosphoserine:2-oxoglutarate aminotransferase, EC 2.6.1.52
   2-Oxoglutarate + phosphoserine <-> L-Glutamate + 3-Phosphonooxypyruvate  (cytosol)
   Genes: CP102263_1_2387
   KEGG R04173; MetaNetX MNXR103225

9. 1-Deoxy-D-xylulose-5-phosphate pyruvate-lyase (carboxylating), EC 2.2.1.7
   Pyruvate + H+ + Glyceraldehyde3-phosphate -> CO2 + 1-deoxy-D-xylulose5-phosphate  (cytosol)
   Genes: CP102263_1_1564 or CP102263_1_1927
   KEGG R05636; MetaNetX MNXR97831

10. pyridoxine 5'-phosphate synthase, EC 2.6.99.2
   1-deoxy-D-xylulose5-phosphate + 3-Amino-2-oxopropyl phosphate -> H+ + 2 H2O + Phosphate + Pyridoxine phosphate  (cytosol)
   Genes: CP102263_1_170
   KEGG R05838; MetaNetX MNXR109875

11. Pyridoxine 5-phosphate:oxygen oxidoreductase (deaminating), EC 1.4.3.5
   O2 + Pyridoxine phosphate -> H2O2 + Pyridoxal phosphate  (cytosol)
   Genes: CP102263_1_2362
   KEGG R00278; MetaNetX MNXR102438

12. NAD-dependent threonine 4-phosphate dehydrogenase, EC 1.1.1.262
   NAD + 4-(Phosphonooxy)-threonine <-> H+ + NADH + 2-Amino-3-oxo-4-phosphonooxybutyrate  (cytosol)
   Genes: CP102263_1_3590
   KEGG R05681; MetaNetX MNXR109761

13. 4-(phosphonooxy)threonine:NAD oxidoreductase, EC 1.1.1.262
   NAD + 4-(Phosphonooxy)-threonine -> CO2 + NADH + 3-Amino-2-oxopropyl phosphate  (cytosol)
   Genes: CP102263_1_3590
   KEGG R05837; MetaNetX MNXR109874